# Cardiolipin Biosynthesis CL(i-13:0/18:2(9Z,11Z)/i-21:0/a-25:0) (SMP0055213, PW056121)

Organism: Homo sapiens
Category: Disease

## Summary
Cardiolipin (CL) is an important component of the inner mitochondrial membrane where it constitutes about 20% of the total lipid composition. It is essential for the optimal function of numerous enzymes that are involved in mitochondrial energy metabolism. (Wikipedia) Cardiolipin biosynthesis occurs mainly in the mitochondria, but there also exists an alternative synthesis route for CDP-diacylglycerol that takes place in the endoplasmic reticulum. This second route may supplement this pathway. All membrane-localized enzymes are coloured dark green in the image. First, dihydroxyacetone phosphate (or glycerone phosphate) from glycolysis is used by the cytosolic enzyme glycerol-3-phosphate dehydrogenase [NAD(+)] to synthesize sn-glycerol 3-phosphate. Second, the mitochondrial outer membrane enzyme glycerol-3-phosphate acyltransferase esterifies an acyl-group to the sn-1 position of sn-glycerol 3-phosphate to form 1-acyl-sn-glycerol 3-phosphate (lysophosphatidic acid or LPA). Third, the enzyme 1-acyl-sn-glycerol-3-phosphate acyltransferase converts LPA into phosphatidic acid (PA or 1,2-diacyl-sn-glycerol 3-phosphate) by esterifying an acyl-group to the sn-2 position of the glycerol backbone. PA is then transferred to the inner mitochondrial membrane to continue cardiolipin synthesis. Fourth, magnesium-dependent phosphatidate cytidylyltransferase catalyzes the conversion of PA into CDP-diacylglycerol. Fifth, CDP-diacylglycerol--glycerol-3-phosphate 3-phosphatidyltransferase synthesizes phosphatidylglycerophosphate (PGP). Sixth, phosphatidylglycerophosphatase and protein-tyrosine phosphatase dephosphorylates PGP to form phosphatidylglycerol (PG). Last, cardiolipin synthase catalyzes the synthesis of cardiolipin by transferring a phosphatidyl group from a second CDP-diacylglycerol to PG. It requires a divalent metal cation cofactor. Newly synthesized cardiolipins undergo remodeling, a process carried out by the enzyme tafazzin. A mutated tafazzin gene disrupts this post-synthetic remodeling and causes Barth syndrome (BTHS), an X-linked human disease (PMID: 16973164). BTHS patients seem to lack acyl specificity and consequently, many potential cardiolipin species can exist (PMID: 16226238).

## Proteins
Phosphatidate cytidylyltransferase 2 (CDS2, O95674); Cardiolipin synthase (CRLS1, Q9UJA2); CDP-diacylglycerol--glycerol-3-phosphate 3-phosphatidyltransferase, mitochondrial (PGS1, Q32NB8); Glycerol-3-phosphate acyltransferase 1, mitochondrial (GPAM, Q9HCL2); Glycerol-3-phosphate dehydrogenase [NAD(+)], cytoplasmic (GPD1, P21695); Phosphatidylglycerophosphatase and protein-tyrosine phosphatase 1 (PTPMT1, Q8WUK0); 1-acyl-sn-glycerol-3-phosphate acyltransferase epsilon (AGPAT5, Q9NUQ2)

## Metabolites
(9Z,11Z)-Octadecadienoyl-CoA; CDP-DG(i-13:0/18:2(9Z,11Z)); CDP-DG(i-21:0/a-25:0); CL(i-13:0/18:2(9Z,11Z)/i-21:0/a-25:0); Coenzyme A; Cytidine monophosphate; Cytidine triphosphate; Dihydroxyacetone phosphate; Glycerol 3-phosphate; Hydrogen Ion; Isotridecanoyl-CoA; LPA(i-13:0/0:0); NAD; NADH; PA(i-13:0/18:2(9Z,11Z)); PG(i-13:0/18:2(9Z,11Z)); PGP(i-13:0/18:2(9Z,11Z)); Phosphate; Pyrophosphate; Water

## Steps
1. NADH + Dihydroxyacetone phosphate + Hydrogen Ion => NAD + Glycerol 3-phosphate; catalyst: Glycerol-3-phosphate dehydrogenase [NAD(+)], cytoplasmic (GPD1)
2. Isotridecanoyl-CoA + Glycerol 3-phosphate => Coenzyme A + LPA(i-13:0/0:0); catalyst: Glycerol-3-phosphate acyltransferase 1, mitochondrial (GPAM)
3. LPA(i-13:0/0:0) + (9Z,11Z)-Octadecadienoyl-CoA => PA(i-13:0/18:2(9Z,11Z)) + Coenzyme A; catalyst: 1-acyl-sn-glycerol-3-phosphate acyltransferase epsilon (AGPAT5)
4. PA(i-13:0/18:2(9Z,11Z)) + Cytidine triphosphate => CDP-DG(i-13:0/18:2(9Z,11Z)) + Pyrophosphate; catalyst: Phosphatidate cytidylyltransferase 2 (CDS2); EC 2.7.7.41
5. CDP-DG(i-13:0/18:2(9Z,11Z)) + Glycerol 3-phosphate => Cytidine monophosphate + PGP(i-13:0/18:2(9Z,11Z)); catalyst: CDP-diacylglycerol--glycerol-3-phosphate 3-phosphatidyltransferase, mitochondrial (PGS1); EC 2.7.8.5
6. Water + PGP(i-13:0/18:2(9Z,11Z)) => PG(i-13:0/18:2(9Z,11Z)) + Phosphate; catalyst: Phosphatidylglycerophosphatase and protein-tyrosine phosphatase 1 (PTPMT1)
7. CDP-DG(i-21:0/a-25:0) + PG(i-13:0/18:2(9Z,11Z)) => Cytidine monophosphate + CL(i-13:0/18:2(9Z,11Z)/i-21:0/a-25:0); catalyst: Cardiolipin synthase (CRLS1)

## Linked pathways
Glycolysis via Dihydroxyacetone phosphate

## References
PMID 16678169, PMID 21173190, PMID 22409430, PMID 18238778, PMID 16460752, PMID 24549054, PMID 7772607, PMID 14702039, PMID 17974005